One subsystem of Path2Models BMID000000142570, a genome-scale metabolic model of Pseudomonas putida (strain DOT-T1E): 28 reactions and 20 genes.
The model assigns no subsystems; reactions are grouped by the KEGG pathway of their KEGG reaction, so a group may be only a fragment of its pathway. Arrows are two-way because the pipeline did not curate directions.

- H2O + (2E)-Octadecenoyl-[acp] <-> 3-Hydroxyoctadecanoyl-[acp] in the intracellular. R07764 (EC 4.2.1.134), encoded by T1E_4953. KEGG R07764.
- H(+) + 3-Oxostearoyl-[acp] + NADPH <-> 3-Hydroxyoctadecanoyl-[acp] + NADP(+) in the intracellular. R07763 (EC 1.1.1.100), encoded by T1E_0936 or T1E_1293 or T1E_2038 or T1E_2039 or T1E_2289 or T1E_3372 or T1E_3752 or T1E_5441. KEGG R07763.
- H(+) + 3-oxopalmitoyl-[acyl-carrier protein] + NADPH <-> (3R)-3-Hydroxypalmitoyl-[acyl-carrier protein] + NADP(+) in the intracellular. (3R)-3-Hydroxypalmitoyl-[acyl-carrier-protein]:NADP+ oxidoreductase (EC 1.1.1.100, 2.3.1.85, 2.3.1.86), encoded by T1E_0936 or T1E_1293 or T1E_2038 or T1E_2039 or T1E_2289 or T1E_3372 or T1E_3752 or T1E_5441. KEGG R04543.
- H2O + trans-Hexadec-2-enoyl-[acp] <-> (3R)-3-Hydroxypalmitoyl-[acyl-carrier protein] in the intracellular. (3R)-3-Hydroxypalmitoyl-[acyl-carrier-protein] hydro-lyase (EC 2.3.1.85, 2.3.1.86, 4.2.1.59, 4.2.1.61), encoded by T1E_2382 or T1E_4953. KEGG R04544.
- H(+) + 3-Oxotetradecanoyl-[acp] + NADPH <-> (3R)-3-Hydroxytetradecanoyl-[acyl-carrier protein] + NADP(+) in the intracellular. (3R)-3-Hydroxytetradecanoyl-[acyl-carrier-protein]:NADP+ oxidoreductase (EC 1.1.1.100, 2.3.1.85, 2.3.1.86), encoded by T1E_0936 or T1E_1293 or T1E_2038 or T1E_2039 or T1E_2289 or T1E_3372 or T1E_3752 or T1E_5441. KEGG R04566.
- H2O + trans-Tetradec-2-enoyl-[acp] <-> (3R)-3-Hydroxytetradecanoyl-[acyl-carrier protein] in the intracellular. (3R)-3-Hydroxypalmitoyl-[acyl-carrier-protein] hydro-lyase (EC 2.3.1.85, 2.3.1.86, 4.2.1.59, 4.2.1.61), encoded by T1E_2382 or T1E_4953. KEGG R04568.
- H(+) + 3-Oxododecanoyl-[acp] + NADPH <-> (R)-3-Hydroxydodecanoyl-[acp] + NADP(+) in the intracellular. (3R)-3-Hydroxydodecanoyl-[acyl-carrier-protein]:NADP+ oxidoreductase (EC 1.1.1.100, 2.3.1.85, 2.3.1.86), encoded by T1E_0936 or T1E_1293 or T1E_2038 or T1E_2039 or T1E_2289 or T1E_3372 or T1E_3752 or T1E_5441. KEGG R04964.
- H2O + trans-Dodec-2-enoyl-[acp] <-> (R)-3-Hydroxydodecanoyl-[acp] in the intracellular. (3R)-3-Hydroxybutanoyl-[acyl-carrier-protein] hydro-lyase (EC 2.3.1.85, 2.3.1.86, 4.2.1.58, 4.2.1.59, 4.2.1.60, 4.2.1.61), encoded by T1E_2382 or T1E_4953. KEGG R04965.
- H(+) + 3-Oxodecanoyl-[acp] + NADPH <-> (3R)-3-Hydroxydecanoyl-[acyl-carrier protein] + NADP(+) in the intracellular. (3R)-3-Hydroxydecanoyl-[acyl-carrier-protein]:NADP+ oxidoreductase (EC 1.1.1.100, 2.3.1.85, 2.3.1.86), encoded by T1E_0936 or T1E_1293 or T1E_2038 or T1E_2039 or T1E_2289 or T1E_3372 or T1E_3752 or T1E_5441. KEGG R04534.
- H2O + trans-Dec-2-enoyl-[acp] <-> (3R)-3-Hydroxydecanoyl-[acyl-carrier protein] in the intracellular. (3R)-3-Hydroxybutanoyl-[acyl-carrier-protein] hydro-lyase (EC 2.3.1.85, 2.3.1.86, 4.2.1.58, 4.2.1.59, 4.2.1.60, 4.2.1.61), encoded by T1E_2382 or T1E_4953. KEGG R04535.
- H(+) + 3-Oxooctanoyl-[acp] + NADPH <-> (3R)-3-Hydroxyoctanoyl-[acyl-carrier protein] + NADP(+) in the intracellular. (3R)-3-Hydroxyoctanoyl-[acyl-carrier-protein]:NADP+ oxidoreductase (EC 1.1.1.100, 2.3.1.85, 2.3.1.86), encoded by T1E_0936 or T1E_1293 or T1E_2038 or T1E_2039 or T1E_2289 or T1E_3372 or T1E_3752 or T1E_5441. KEGG R04536.
- H2O + trans-Oct-2-enoyl-[acp] <-> (3R)-3-Hydroxyoctanoyl-[acyl-carrier protein] in the intracellular. (3R)-3-Hydroxybutanoyl-[acyl-carrier-protein] hydro-lyase (EC 2.3.1.85, 2.3.1.86, 4.2.1.58, 4.2.1.59, 4.2.1.61), encoded by T1E_2382 or T1E_4953. KEGG R04537.
- H(+) + 3-Oxohexanoyl-[acp] + NADPH <-> (R)-3-Hydroxyhexanoyl-[acp] + NADP(+) in the intracellular. (3R)-3-Hydroxyhexanoyl-[acyl-carrier-protein]:NADP+ oxidoreductase (EC 1.1.1.100, 2.3.1.85, 2.3.1.86), encoded by T1E_0936 or T1E_1293 or T1E_2038 or T1E_2039 or T1E_2289 or T1E_3372 or T1E_3752 or T1E_5441. KEGG R04953.
- H2O + trans-Hex-2-enoyl-[acp] <-> (R)-3-Hydroxyhexanoyl-[acp] in the intracellular. (3R)-3-Hydroxybutanoyl-[acyl-carrier-protein] hydro-lyase (EC 2.3.1.85, 2.3.1.86, 4.2.1.58, 4.2.1.59), encoded by T1E_2382 or T1E_4953. KEGG R04954.
- H(+) + acetoacetyl-[acyl-carrier protein] + NADPH <-> NADP(+) + (3R)-3-Hydroxybutanoyl-[acyl-carrier protein] in the intracellular. (3R)-3-Hydroxybutanoyl-[acyl-carrier protein]:NADP+ oxidoreductase (EC 1.1.1.100, 2.3.1.85, 2.3.1.86), encoded by T1E_0936 or T1E_1293 or T1E_2038 or T1E_2039 or T1E_2289 or T1E_3372 or T1E_3752 or T1E_5441. KEGG R04533.
- H2O + But-2-enoyl-[acyl-carrier protein] <-> (3R)-3-Hydroxybutanoyl-[acyl-carrier protein] in the intracellular. (3R)-3-Hydroxybutanoyl-[acyl-carrier-protein] hydro-lyase (EC 4.2.1.58, 4.2.1.59), encoded by T1E_2382 or T1E_4953. KEGG R04428.
- CoA + acetyl-[acyl-carrier protein] <-> acetyl-CoA(4-) + holo-[acyl-carrier protein] in the intracellular. acetyl-CoA:[acyl-carrier-protein] S-acetyltransferase (EC 2.3.1.179, 2.3.1.180, 2.3.1.38, 2.3.1.41, 2.3.1.85, 2.3.1.86), encoded by T1E_2346. KEGG R01624.
- CO(2) + 3-Oxostearoyl-[acp] + holo-[acyl-carrier protein] <-> carboxyacetyl-[acyl-carrier protein] + palmitoyl-[acyl-carrier protein] in the intracellular. R07762 (EC 2.3.1.179, 2.3.1.199, 2.3.1.41), encoded by T1E_1295 or T1E_2383. KEGG R07762.
- acetyl-[acyl-carrier protein] + carboxyacetyl-[acyl-carrier protein] <-> acetoacetyl-[acyl-carrier protein] + CO(2) + holo-[acyl-carrier protein] in the intracellular. Acyl-[acyl-carrier-protein]:malonyl-[acyl-carrier-protein] C-acyltransferase (decarboxylating) (EC 2.3.1.179, 2.3.1.180, 2.3.1.41, 2.3.1.85, 2.3.1.86), encoded by T1E_2346 or T1E_2383 or T1E_1295. KEGG R04355.
- CO(2) + 3-oxopalmitoyl-[acyl-carrier protein] + holo-[acyl-carrier protein] <-> carboxyacetyl-[acyl-carrier protein] + myristoyl-[acyl-carrier protein] in the intracellular. Tetradecanoyl-[acyl-carrier protein]:malonyl-[acyl-carrier-protein] C-acyltransferase (decarboxylating) (EC 2.3.1.179, 2.3.1.180, 2.3.1.41, 2.3.1.85, 2.3.1.86), encoded by T1E_1295 or T1E_2383. KEGG R04968.
- CO(2) + 3-Oxotetradecanoyl-[acp] + holo-[acyl-carrier protein] <-> carboxyacetyl-[acyl-carrier protein] + a dodecanoyl-[acp] in the intracellular. dodecanoyl-[acyl-carrier-protein]:malonyl-[acyl-carrier-protein] C-acyltransferase (decarboxylating) (EC 2.3.1.179, 2.3.1.180, 2.3.1.41, 2.3.1.85, 2.3.1.86), encoded by T1E_1295 or T1E_2383. KEGG R04726.
- CO(2) + 3-Oxododecanoyl-[acp] + holo-[acyl-carrier protein] <-> decanoyl-[acyl-carrier protein] + carboxyacetyl-[acyl-carrier protein] in the intracellular. Decanoyl-[acyl-carrier protein]:malonyl-[acyl-carrier-protein] C-acyltransferase (decarboxylating) (EC 2.3.1.179, 2.3.1.180, 2.3.1.41, 2.3.1.85, 2.3.1.86), encoded by T1E_1295 or T1E_2383. KEGG R04963.
- CO(2) + 3-Oxodecanoyl-[acp] + holo-[acyl-carrier protein] <-> carboxyacetyl-[acyl-carrier protein] + octanoyl-[acyl-carrier protein] in the intracellular. Octanoyl-[acyl-carrier protein]:malonyl-[acyl-carrier-protein] C-acyltransferase (decarboxylating) (EC 2.3.1.179, 2.3.1.180, 2.3.1.41, 2.3.1.85, 2.3.1.86), encoded by T1E_1295 or T1E_2383. KEGG R04960.
- CO(2) + 3-Oxooctanoyl-[acp] + holo-[acyl-carrier protein] <-> carboxyacetyl-[acyl-carrier protein] + Hexanoyl-[acp] in the intracellular. hexanoyl-[acyl-carrier protein]:malonyl-[acyl-carrier-protein] C-acyltransferase (decarboxylating) (EC 2.3.1.179, 2.3.1.180, 2.3.1.41, 2.3.1.85, 2.3.1.86), encoded by T1E_1295 or T1E_2383. KEGG R04957.
- CO(2) + 3-Oxohexanoyl-[acp] + holo-[acyl-carrier protein] <-> carboxyacetyl-[acyl-carrier protein] + Butyryl-[acp] in the intracellular. butyryl-[acyl-carrier protein]:malonyl-[acyl-carrier-protein] C-acyltransferase (decarboxylating) (EC 2.3.1.179, 2.3.1.180, 2.3.1.41, 2.3.1.85, 2.3.1.86), encoded by T1E_1295 or T1E_2383. KEGG R04952.
- CoA + carboxyacetyl-[acyl-carrier protein] <-> malonyl-CoA(5-) + holo-[acyl-carrier protein] in the intracellular. Malonyl-CoA:[acyl-carrier-protein] S-malonyltransferase (EC 2.3.1.0, 2.3.1.39, 2.3.1.85, 2.3.1.86), encoded by T1E_1292. KEGG R01626.
- H(+) + malonyl-CoA(5-) + ADP + phosphate <-> acetyl-CoA(4-) + ATP + bicarbonate in the intracellular. Acetyl-CoA:carbon-dioxide ligase (ADP-forming) (EC 6.4.1.2), encoded by T1E_0492 or T1E_3726 or T1E_3727 or T1E_4958. KEGG R00742.
- diphosphate(3-) + AMP + palmitoyl-CoA <-> palmitate + CoA + ATP in the intracellular. Palmitate:CoA ligase (AMP-forming) (EC 6.2.1.12, 6.2.1.3), encoded by T1E_3093 or T1E_3094. KEGG R01280.

Subsystem: Fatty acid biosynthesis